AGORA2 Klebsiella pneumoniae 540 1460: Sulfur metabolism
Organism: Klebsiella pneumoniae 540 1460
12 reactions and 26 genes.
Reactions are grouped by the subsystem they have in other AGORA2 strains.

1. S-Alkyl-L-cysteine S-oxide alkyl-sulfenate-lyase
   S-Alkyl-L-cysteine S-oxide <-> 2-aminoacrylic acid + Alkyl sulfenate  (cytoplasm)
   Genes: WP_002882943.1 or WP_004150915.1 or WP_004149836.1 or J053_RS14675

2. thiol-containing-reductant:hydroperoxide oxidoreductase
   2 Aryl thiol + Hydroperoxide <-> Water + alcohol + Oxidized thiol-containing reductant (R-S-S-R)  (cytoplasm)
   Genes: WP_002906030.1 or WP_002890386.1 or WP_002913805.1

3. 2-mercaptoethanesulfonate,acetoacetate:NADP+ oxidoreductase
   Acetoacetate + Coenzyme M + Nicotinamide adenine dinucleotide phosphate <-> Carbon dioxide + Nicotinamide adenine dinucleotide phosphate - reduced + 2-(2-Oxopropylthio)ethanesulfonate  (cytoplasm)
   Genes: WP_002898019.1

4. S-Methyl-3-phospho-1-thio-D-glycerate phosphohydrolase
   Water + S-Methyl-3-phospho-1-thio-D-glycerate <-> proton + S-Methyl-1-thio-D-glycerate + hydrogenphosphate  (cytoplasm)
   Genes: J053_RS03965 or WP_002920257.1

5. Sulfate adenyltransferase, EC 2.7.7.4
   ATP + GTP + Water + sulfate -> 5-adenylyl sulfate(2-) + GDP + hydrogenphosphate + Diphosphate  (cytoplasm)
   Genes: J053_RS07780 and (WP_002915160.1 or J053_RS07775)
   MetaNetX MNXR69878

6. Taurine dioxygenase, EC 1.14.11.17
   2-Oxoglutarate + O2 + Taurine -> Aminoacetaldehyde + Carbon dioxide + proton + Sulfite + Succinate  (cytoplasm)
   Genes: J053_RS02445
   MetaNetX MNXR69939

7. sulfite reductase (NADPH2), EC 1.8.1.2
   5 proton + 3 Nicotinamide adenine dinucleotide phosphate - reduced + Sulfite -> 3 Water + Hydrogen sulfide + 3 Nicotinamide adenine dinucleotide phosphate  (cytoplasm)
   Genes: 1304923.3.3872_14.peg or 1304923.3.3873_15.peg

8. Thiosulfate thiol sulfurtransferase
   2 Reduced glutathione + thiosulfate(2-) <-> Oxidized glutathione + Hydrogen sulfide + Sulfite  (cytoplasm)
   Genes: WP_002908867.1
   MetaNetX MNXR84885

9. Thiosulfate Sulfurtransferase, EC 2.8.1.1
   hydrogen cyanide + thiosulfate(2-) <-> proton + Sulfite + thiocyanate  (cytoplasm)
   Genes: J053_RS03790
   MetaNetX MNXR68599

10. FMN-dependent monooxygenase taurine
   Reduced FMN + O2 + Taurine -> Aminoacetaldehyde + FMN + Water + proton + Sulfite  (cytoplasm)
   Genes: J053_RS20455 or J053_RS17015 or WP_002915347.1 or J053_RS05360 or WP_004151832.1 or WP_002898293.1
   MetaNetX MNXR82821

11. AMP,sulfite:thioredoxin-disulfide oxidoreductase(adenosine-5-phosphosulfate-forming), EC 1.8.4.10
   Water + Phosphoadenosine phosphosulfate + Reduced thioredoxin -> AMP + 2 proton + hydrogenphosphate + Sulfite + Oxidized thioredoxin  (cytoplasm)
   Genes: unknown gene and J053_RS07760
   MetaNetX MNXR81713

12. Thioredoxin reductase (EC 1.8.1.9)
   proton + Nicotinamide adenine dinucleotide phosphate - reduced + Oxidized thioredoxin <-> Nicotinamide adenine dinucleotide phosphate + Reduced thioredoxin  (cytoplasm)
   Genes: J053_RS05650
   MetaNetX MNXR84310

Genes: WP_002882943.1, WP_004150915.1, WP_004149836.1, J053_RS14675, WP_002906030.1, WP_002890386.1, WP_002913805.1, WP_002898019.1, J053_RS03965, WP_002920257.1, J053_RS07760, J053_RS07780, WP_002915160.1, J053_RS07775, 1304923.3.3872_14.peg, 1304923.3.3873_15.peg, J053_RS02445, J053_RS20455, J053_RS17015, WP_002915347.1, J053_RS05360, WP_004151832.1, WP_002898293.1, J053_RS03790, J053_RS05650, WP_002908867.1